Triacylglycerol Degradation TG(18:3(9Z,12Z,15Z)/18:3(6Z,9Z,12Z)/18:3(6Z,9Z,12Z)) (SMP0013394, PW014258)

Organism: Arabidopsis thaliana
Category: Metabolite Pathway / Metabolic

Reactions:
1. Water + TG(18:3(9Z,12Z,15Z)/18:3(6Z,9Z,12Z)/18:3(6Z,9Z,12Z)) => Gamma-Linolenic acid + Hydrogen Ion + DG(18:3(9Z,12Z,15Z)/18:3(6Z,9Z,12Z)/0:0); catalyst: triacylglycerol lipase (SDP1); EC 3.1.1.3
2. Water + DG(18:3(9Z,12Z,15Z)/18:3(6Z,9Z,12Z)/0:0) => MG(0:0/18:3(6Z,9Z,12Z)/0:0) + Alpha-Linolenic acid + Hydrogen Ion; catalyst: diglyceride lipase (?); EC 3.1.1.34/3.1.1.79
3. MG(0:0/18:3(6Z,9Z,12Z)/0:0) => MG(18:3(6Z,9Z,12Z)/0:0/0:0); spontaneous
4. Water + MG(18:3(6Z,9Z,12Z)/0:0/0:0) => Glycerol + Gamma-Linolenic acid + Hydrogen Ion; catalyst: acylhydrolase (DSEL); EC 3.1.1.23
5. Glycerol + Adenosine triphosphate <=> Adenosine diphosphate + Hydrogen Ion + Glycerol 3-phosphate; catalyst: glycerol kinase (NHO1); EC 2.7.1.30
6. Transport: Glycerol 3-phosphate [Cytosol] => Glycerol 3-phosphate [Mitochondrial Inner Membrane]; transporter: glycerol 3-phosphate transporter (?)
7. Glycerol 3-phosphate + an electron-transfer quinone => Glycerone phosphate + electron-transfer quinol; catalyst: glycerol-3-phosphate dehydrogenase (SDP6); EC 1.1.5.3

Linked pathways:
diacylglycerol and triacylglycerol biosynthesis via TG(18:3(9Z,12Z,15Z)/18:3(6Z,9Z,12Z)/18:3(6Z,9Z,12Z))

Proteins:
glycerol kinase (NHO1, Q9M8L4); acylhydrolase (DSEL, O49523); glycerol 3-phosphate transporter (?, Z0Z000); glycerol-3-phosphate dehydrogenase (SDP6, Q9SS48); diglyceride lipase (?, Z0Z000); triacylglycerol lipase (SDP1, Q9LZA6)

Metabolites:
Adenosine diphosphate; Adenosine triphosphate; Alpha-Linolenic acid; DG(18:3(9Z,12Z,15Z)/18:3(6Z,9Z,12Z)/0:0); Gamma-Linolenic acid; Glycerol; Glycerol 3-phosphate; Glycerone phosphate; Hydrogen Ion; MG(0:0/18:3(6Z,9Z,12Z)/0:0); MG(18:3(6Z,9Z,12Z)/0:0/0:0); TG(18:3(9Z,12Z,15Z)/18:3(6Z,9Z,12Z)/18:3(6Z,9Z,12Z)); Water; an electron-transfer quinone; electron-transfer quinol

Description:
In higher plants, the primary seed storage reserve is triacylglycerol rather than carbohydrates. Thus, triacylglycerol degradation is an important pathway from which plants obtain energy for growth. First, triacylglycerol lipase, an enzyme localized to the oil body (storage vacuole) membrane, catalyzes the conversion of a triglyceride into a 1,2-diglyceride. Second, the predicted enzyme diglyceride lipase (coloured orange in the image) is theorized to catalyze the conversion of a 1,2-diglyceride iinto a 2-acylglycerol. Third, a 2-acylglycerol is spontaneously converted into a 1-monoglyceride. Fourth, acylhydrolase catalyzes the conversion of a 1-monoglyceride into glycerol. Fifth, glycerol kinase catalyzes the conversion of glycerol into glycerol 3-phosphate. Sixth, glycerol-3-phosphate dehydrogenase (coloured dark green in the image), localized to the mitochondrial inner membrane, catalyzes the conversion of glycerol 3-phosphate into glycerone phosphate.

References:
PMID 22303259, PMID 21477884, PMID 14756771, PMID 12586344, PMID 11130712, PMID 27862469, PMID 11130713